One subsystem of panAcinetobacter_junii (opencobra/cobratoolbox), a genome-scale metabolic model of Acinetobacter junii SH205: 19 reactions and 19 genes.

- 5 Methyltetrahydropteroyltri L glutamate + S-Adenosyl-L-homocysteine + H+ ⇌ S-Adenosyl-L-methionine + Tetrahydropteroyltri L glutamate in the cytosol. Methyltransferase, encoded by 575587.3.peg.890.
- S-Adenosyl-L-homocysteine + H2O ⇌ Adenosine + L-homocysteine in the cytosol. Adenosylhomocysteinase, encoded by 575587.3.peg.395.
- O-Acetyl-L-homoserine + Reduced thioredoxin + thiosulfate(2-) ⇌ Acetate + H+ + L-homocysteine + Sulfite + Oxidized thioredoxin in the cytosol. O-Acetyl-L-homoserine acetate-lyase, encoded by 575587.3.peg.2189 or 575587.3.peg.862.
- O-Acetyl-L-serine + Reduced thioredoxin + thiosulfate(2-) ⇌ Acetate + L-cysteine + H+ + Sulfite + Oxidized thioredoxin in the cytosol. cysteine synthase (Thiosulfate), encoded by 575587.3.peg.2253 or 575587.3.peg.2655.
- L-cysteine + H2O → Hydrogen sulfide + Ammonium + Pyruvate in the cytosol. Cysteine Desulfhydrase (EC 4.4.1.1, 4.4.1.28, 4.4.1.8), encoded by 575587.3.peg.2052.
- O-Acetyl-L-homoserine + Hydrogen sulfide → Acetate + H+ + L-homocysteine in the cytosol. O-acetylhomoserine (thiol)-lyase (EC 2.5.1.49), encoded by 575587.3.peg.2189 or 575587.3.peg.862.
- 5-Methyltetrahydrofolate + L-homocysteine → H+ + L-methionine + 5,6,7,8-Tetrahydrofolate in the cytosol. Methionine Synthase (EC 2.1.1.13), encoded by 575587.3.peg.1486.
- ATP + H2O + L-methionine → S-Adenosyl-L-methionine + phosphate + Diphosphate in the cytosol. Methionine Adenosyltransferase (EC 2.5.1.6), encoded by 575587.3.peg.1036.
- L-Methionine Sulfoxide + Reduced thioredoxin ⇌ H2O + L-methionine + Oxidized thioredoxin in the cytosol. L-methionine-S-oxide reductase, reversible, encoded by 575587.3.peg.2515 or (575587.3.peg.2634 and 575587.3.peg.2637).
- 5 Methyltetrahydropteroyltri L glutamate + L-homocysteine → L-methionine + Tetrahydropteroyltri L glutamate in the cytosol. 5 methyltetrahydropteroyltriglutamate homocysteine S methyltransferase, encoded by 575587.3.peg.890.
- O-Acetyl-L-serine + Hydrogen sulfide → Acetate + L-cysteine + H+ in the cytosol. cysteine synthase (EC 2.5.1.47, 2.5.1.65), encoded by 575587.3.peg.2253 or 575587.3.peg.2655.
- Hydrogen sulfide + O-Succinyl-L-homoserine → H+ + L-homocysteine + Succinate in the cytosol. O-succinylhomoserine lyase (H2S), irreversible (EC 2.5.1.-, 2.5.1.48), encoded by 575587.3.peg.2189 or 575587.3.peg.862.
- S-Adenosyl-L-homocysteine + H2O ⇌ Adenine + S-Ribosyl-L-homocysteine in the cytosol. S-adenosylhomocysteine nucleosidase reversible (EC 3.2.2.9), encoded by 575587.3.peg.1680 or 575587.3.peg.2833.
- H2O + S-Ribosyl-L-homocysteine → L-homocysteine + D-ribose in the cytosol. ribosylhomocysteinase, no gene assigned.
- L-cystathionine + H2O → L-homocysteine + Ammonium + Pyruvate in the cytosol. cystathionine b-lyase (EC 4.4.1.8), encoded by 575587.3.peg.2052.
- Acetyl-CoA + L-homoserine ⇌ O-Acetyl-L-homoserine + CoA in the cytosol. homoserine O-trans-acetylase (EC 2.3.1.31), encoded by 575587.3.peg.1988.
- Phosphoadenosine phosphosulfate + Reduced thioredoxin → 2 H+ + adenosine 3,5-bismonophosphate(4-) + Sulfite + Oxidized thioredoxin in the cytosol. RE3009C, encoded by 575587.3.peg.1801.
- Acetyl-CoA + L-serine → O-Acetyl-L-serine + CoA in the cytosol. Serine acetyltransferase (EC 2.3.1.30), encoded by 575587.3.peg.2866 or 575587.3.peg.553.
- L-serine → Ammonium + Pyruvate in the cytosol. L-Serine Ammonia-Lyase Ec:4.3.1.17, encoded by 575587.3.peg.488.

Genes: 575587.3.peg.890, 575587.3.peg.395, 575587.3.peg.1680, 575587.3.peg.2833, 575587.3.peg.2189, 575587.3.peg.862, 575587.3.peg.2052, 575587.3.peg.2253, 575587.3.peg.2655, 575587.3.peg.1988, 575587.3.peg.1036, 575587.3.peg.1486, 575587.3.peg.2515, 575587.3.peg.2634, 575587.3.peg.2637, 575587.3.peg.1801, 575587.3.peg.2866, 575587.3.peg.553, 575587.3.peg.488

Subsystem: Methionine and cysteine metabolism